One subsystem of Results_151012_ethanol_0.25_iMM904_NADcorrected_1127_FTHFLm_YPEtoh_g_m_n_c (tlawrence3/Tasmanian-Devil), a genome-scale metabolic model of Saccharomyces cerevisiae S288C: 6 reactions and 1 gene.
The model file names no subsystems; reactions are grouped by the subsystem or pathway that their identifiers have in BiGG, VMH, KEGG or MetaCyc, so a group may be only a fragment of its pathway.

reaction | equation | compartment | EC | gene rule | PMID
4 amino 5 hydroxymethyl 2 methylpyrimidine synthetase | 5 amino 1 5 phospho D ribosyl imidazole => 4 Amino 5 hydroxymethyl 2 methylpyrimidine + Glycolaldehyde | cytosol | - | - | -
Thiamin phosphatase | Thiamin_monophosphate => Thiamin | cytosol | 3.1.3.2 | - | -
Thiamine diphosphokinase | Thiamin => Thiamine_diphosphate | cytosol | 2.7.6.2 | THI80 | -
Thiaminase | Thiamin => 4 Amino 5 hydroxymethyl 2 methylpyrimidine + 4 Methyl 5 2 hydroxyethyl thiazole | cytosol | 3.5.99.2 | - | -
Thiazole phosphate synthesis  xylulose 5 phosphate   yeast specific | O Acetyl L homoserine + L_Cysteine + Glycine + D Xylulose 5 phosphate => 4_Aminobutanoate + 4 Methyl 5 2 phosphoethyl thiazole + Acetate + CO2 + Pyruvate | cytosol | - | - | -
Thiazole phosphate synthesis  ribose 5 phosphate   yeast specifc | O Acetyl L homoserine + L_Cysteine + Glycine + alpha D Ribose 5 phosphate => 4_Aminobutanoate + 4 Methyl 5 2 phosphoethyl thiazole + Acetate + CO2 + Pyruvate | cytosol | - | - | -

Subsystem: Thiamine metabolism